A KEGG organism pathway
Organism: Bifidobacterium bifidum BGN4 (Prokaryotes > Bacteria > Actinomycetota > Bifidobacterium)
Projected from a reference pathway through KEGG orthologs, so not all of it need apply to this organism.

[Reaction sequence 1]
1. beta-D-Glucose 6-phosphate => D-Glucono-1,5-lactone 6-phosphate. beta-D-Glucose 6-phosphate + NADP+ <=> D-Glucono-1,5-lactone 6-phosphate + NADPH + H+ (R02736, EC 1.1.1.363, 1.1.1.49). Catalysed by glucose-6-phosphate 1-dehydrogenase: zwf (BBB_1484). Alternatively: beta-D-Glucose 6-phosphate + NAD+ <=> D-Glucono-1,5-lactone 6-phosphate + NADH + H+ (R10907, EC 1.1.1.363). Catalysed by glucose-6-phosphate 1-dehydrogenase: zwf.
2. D-Glucono-1,5-lactone 6-phosphate => 6-Phospho-D-gluconate. D-Glucono-1,5-lactone 6-phosphate + H2O <=> 6-Phospho-D-gluconate (R02035, EC 3.1.1.31). Catalysed by 6-phosphogluconolactonase: pgl (BBB_1482).
3. 6-Phospho-D-gluconate => D-Ribulose 5-phosphate. 6-Phospho-D-gluconate + NADP+ <=> D-Ribulose 5-phosphate + CO2 + NADPH + H+ (R01528, EC 1.1.1.44). Catalysed by 6-phosphogluconate dehydrogenase: gnd (BBB_1481). Alternatively: 6-Phospho-D-gluconate + NAD+ <=> D-Ribulose 5-phosphate + CO2 + NADH + H+ (R10221, EC 1.1.1.343). Catalysed by 6-phosphogluconate dehydrogenase: gnd.
4. D-Ribulose 5-phosphate <=> D-Xylulose 5-phosphate (R01529, EC 5.1.3.1). Catalysed by ribulose-phosphate 3-epimerase: rpe (BBB_0924).
5. From the product of step 3: D-Ribulose 5-phosphate <=> D-Ribose 5-phosphate. D-Ribose 5-phosphate <=> D-Ribulose 5-phosphate (R01056, EC 5.3.1.6). Catalysed by ribose 5-phosphate isomerase A: rpiA (BBB_1498).
6. D-Ribose 5-phosphate + D-Xylulose 5-phosphate <=> Sedoheptulose 7-phosphate + D-Glyceraldehyde 3-phosphate. Sedoheptulose 7-phosphate + D-Glyceraldehyde 3-phosphate <=> D-Ribose 5-phosphate + D-Xylulose 5-phosphate (R01641, EC 2.2.1.1). Catalysed by transketolase: tkt (BBB_0952).
7. Sedoheptulose 7-phosphate + D-Glyceraldehyde 3-phosphate <=> D-Erythrose 4-phosphate + D-Fructose 6-phosphate (R08575, EC 2.2.1.2). Catalysed by transaldolase: tal (BBB_0953).
8. D-Erythrose 4-phosphate + D-Xylulose 5-phosphate <=> D-Fructose 6-phosphate + D-Glyceraldehyde 3-phosphate. D-Fructose 6-phosphate + D-Glyceraldehyde 3-phosphate <=> D-Erythrose 4-phosphate + D-Xylulose 5-phosphate (R01067, EC 2.2.1.1). Catalysed by transketolase: tkt.
9. D-Fructose 6-phosphate <=> alpha-D-Glucose 6-phosphate. alpha-D-Glucose 6-phosphate <=> D-Fructose 6-phosphate (R13199, EC 5.3.1.9). Catalysed by glucose-6-phosphate isomerase: pgi (BBB_0333).
10. alpha-D-Glucose 6-phosphate <=> beta-D-Glucose 6-phosphate (R02739, EC 5.3.1.9). Catalysed by glucose-6-phosphate isomerase: pgi.

[Reaction sequence 2]
1. Glycerone phosphate <=> D-Glyceraldehyde 3-phosphate. D-Glyceraldehyde 3-phosphate <=> Glycerone phosphate (R01015, EC 5.3.1.1). Catalysed by triosephosphate isomerase (TIM): tpiA (BBB_0962).
2. D-Glyceraldehyde 3-phosphate <=> 3-Phospho-D-glyceroyl phosphate. D-Glyceraldehyde 3-phosphate + Orthophosphate + NAD+ <=> 3-Phospho-D-glyceroyl phosphate + NADH + H+ (R01061, EC 1.2.1.12). Catalysed by glyceraldehyde 3-phosphate dehydrogenase (phosphorylating): gap (BBB_0570).
3. 3-Phospho-D-glyceroyl phosphate <=> 3-Phospho-D-glycerate. ATP + 3-Phospho-D-glycerate <=> ADP + 3-Phospho-D-glyceroyl phosphate (R01512, EC 2.7.2.3). Catalysed by phosphoglycerate kinase: pgk (BBB_0963).
4. 3-Phospho-D-glycerate <=> 2-Phospho-D-glycerate. 2-Phospho-D-glycerate <=> 3-Phospho-D-glycerate (R01518, EC 5.4.2.11). Catalysed by 2,3-bisphosphoglycerate-dependent phosphoglycerate mutase: gpmB (BBB_1017), gpmA (BBB_1471).
5. 2-Phospho-D-glycerate <=> Phosphoenolpyruvate. 2-Phospho-D-glycerate <=> Phosphoenolpyruvate + H2O (R00658, EC 4.2.1.11). Catalysed by enolase 1/2/3: eno (BBB_0704).
6. Phosphoenolpyruvate => Pyruvate. ATP + Pyruvate <=> ADP + Phosphoenolpyruvate (R00200, EC 2.7.1.40). Catalysed by pyruvate kinase: pyk (BBB_0742).

[Reaction sequence 3]
1. 3-Phospho-D-glycerate => 3-Phosphonooxypyruvate. 3-Phospho-D-glycerate + NAD+ <=> 3-Phosphonooxypyruvate + NADH + H+ (R01513, EC 1.1.1.95). Catalysed by D-3-phosphoglycerate dehydrogenase / 2-oxoglutarate reductase: serA (BBB_0524).
2. 3-Phosphonooxypyruvate => O-Phospho-L-serine. O-Phospho-L-serine + 2-Oxoglutarate <=> 3-Phosphonooxypyruvate + L-Glutamate (R04173, EC 2.6.1.52). Catalysed by phosphoserine aminotransferase: BBB_1466.
3. O-Phospho-L-serine => L-Serine. O-Phospho-L-serine + H2O <=> L-Serine + Orthophosphate (R00582, EC 3.1.3.3). Catalysed by phosphoserine phosphatase: serB (BBB_0613).

[Reaction sequence 4]
1. Oxaloacetate + Acetyl-CoA <=> Citrate. Citrate + CoA <=> Acetyl-CoA + H2O + Oxaloacetate (R00351, EC 2.3.3.1). Catalysed by citrate synthase: gltA (BBB_1359).
2. Citrate => Isocitrate. Citrate <=> cis-Aconitate + H2O (R01325, EC 4.2.1.3). Catalysed by aconitate hydratase: acnA (BBB_0604). Then: Isocitrate <=> cis-Aconitate + H2O (R01900, EC 4.2.1.3). Catalysed by aconitate hydratase: acnA. Alternatively: Citrate <=> Isocitrate (R01324, EC 4.2.1.3). Catalysed by aconitate hydratase: acnA.
3. Isocitrate => 2-Oxoglutarate. Isocitrate + NADP+ <=> Oxalosuccinate + NADPH + H+ (R01899, EC 1.1.1.42). Catalysed by isocitrate dehydrogenase: BBB_1002. Then: Oxalosuccinate <=> 2-Oxoglutarate + CO2 (R00268, EC 1.1.1.42). Catalysed by isocitrate dehydrogenase: BBB_1002. Alternatively: Isocitrate + NADP+ <=> 2-Oxoglutarate + CO2 + NADPH + H+ (R00267, EC 1.1.1.42). Catalysed by isocitrate dehydrogenase: BBB_1002.

[Reaction sequence 5]
1. Acetyl-CoA <=> Acetyl phosphate. Acetyl-CoA + Orthophosphate <=> CoA + Acetyl phosphate (R00230, EC 2.3.1.8). Catalysed by phosphate acetyltransferase: pta (BBB_0754).
2. Acetyl phosphate <=> Acetate. ATP + Acetate <=> ADP + Acetyl phosphate (R00315, EC 2.7.2.1). Catalysed by acetate kinase: ackA (BBB_0753).

[Reaction sequence 6 (genes listed for only part of it)]
1. alpha-D-Glucose => alpha-D-Glucose 6-phosphate. ATP + alpha-D-Glucose <=> ADP + alpha-D-Glucose 6-phosphate (R01786, EC 2.7.1.2). Catalysed by glucokinase: BBB_0980, glkA (BBB_1400). Alternatively: Polyphosphate + alpha-D-Glucose <=> Polyphosphate + alpha-D-Glucose 6-phosphate (R02189, EC 2.7.1.63). Catalysed by polyphosphate glucokinase: ppgK (BBB_0662).
2. alpha-D-Glucose 6-phosphate <=> D-Fructose 6-phosphate. Reaction R13199 (pgi), as in step 9 of reaction sequence 1.
3. D-Fructose 6-phosphate => D-Fructose 1,6-bisphosphate. Reaction R00756 or R05805. No gene is listed for this step.
4. D-Fructose 1,6-bisphosphate <=> Glycerone phosphate + D-Glyceraldehyde 3-phosphate (R01068, EC 4.1.2.13). Catalysed by fructose-bisphosphate aldolase, class II: fbaA (BBB_0133).
5. Glycerone phosphate <=> D-Glyceraldehyde 3-phosphate. Reaction R01015 (tpiA), as in step 1 of reaction sequence 2.
6. D-Glyceraldehyde 3-phosphate <=> 3-Phospho-D-glyceroyl phosphate. Reaction R01061 (gap), as in step 2 of reaction sequence 2.
7. 3-Phospho-D-glyceroyl phosphate <=> 3-Phospho-D-glycerate. Reaction R01512 (pgk), as in step 3 of reaction sequence 2.
8. 3-Phospho-D-glycerate <=> 2-Phospho-D-glycerate. Reaction R01518 (gpmB, gpmA), as in step 4 of reaction sequence 2.
9. 2-Phospho-D-glycerate <=> Phosphoenolpyruvate. Reaction R00658 (eno), as in step 5 of reaction sequence 2.
10. Phosphoenolpyruvate => Pyruvate. Reaction R00200 (pyk), as in step 6 of reaction sequence 2.

[Further reactions]
Acetyl-CoA => Malonyl-CoA. ATP + Acetyl-CoA + HCO3- <=> ADP + Orthophosphate + Malonyl-CoA (R00742, EC 6.4.1.2). Catalysed by acetyl-CoA/propionyl-CoA/long-chain acyl-CoA carboxylase, biotin carboxylase, biotin carboxyl carrier protein: bccA (BBB_1616).
Propanoyl-CoA => (S)-Methylmalonyl-CoA. ATP + Propanoyl-CoA + HCO3- <=> ADP + Orthophosphate + (S)-Methylmalonyl-CoA (R01859, EC 6.4.1.3). Catalysed by propionyl-CoA carboxylase beta subunit: pccB (BBB_1615); acetyl-CoA/propionyl-CoA/long-chain acyl-CoA carboxylase, biotin carboxylase, biotin carboxyl carrier protein: bccA.
Succinate <=> Fumarate. Quinone + Succinate <=> Hydroquinone + Fumarate (R02164, EC 1.3.5.1). Catalysed by succinate dehydrogenase flavoprotein subunit: sdhA (BBB_1153); succinate dehydrogenase iron-sulfur subunit: frdB (BBB_1158).
Phosphoenolpyruvate => Oxaloacetate. Orthophosphate + Oxaloacetate <=> H2O + Phosphoenolpyruvate + CO2 (R00345, EC 4.1.1.31). Catalysed by phosphoenolpyruvate carboxylase: ppc (BBB_0039).
Succinate <=> Succinyl-CoA. ATP + Succinate + CoA <=> ADP + Orthophosphate + Succinyl-CoA (R00405, EC 6.2.1.5). Catalysed by succinyl-CoA synthetase alpha subunit: sucD (BBB_0934); succinyl-CoA synthetase beta subunit: sucC (BBB_0935).
D-Erythrose 4-phosphate + Glycerone phosphate => Sedoheptulose 1,7-bisphosphate. Sedoheptulose 1,7-bisphosphate <=> Glycerone phosphate + D-Erythrose 4-phosphate (R01829, EC 4.1.2.13). Catalysed by fructose-bisphosphate aldolase, class II: fbaA.
Glycine => Ammonia. Glycine + Tetrahydrofolate + NAD+ <=> 5,10-Methylenetetrahydrofolate + Ammonia + CO2 + NADH + H+ (R01221, EC 1.4.1.27). Catalysed by dihydrolipoyl dehydrogenase: lpdA (BBB_0682); glycine cleavage system H protein: gcvH (BBB_0372).
Formate + Tetrahydrofolate => 10-Formyltetrahydrofolate. Tetrahydrofolate + Formate + ATP <=> ADP + Orthophosphate + 10-Formyltetrahydrofolate (R00943, EC 6.3.4.3). Catalysed by formate--tetrahydrofolate ligase: fhs (BBB_0179).
10-Formyltetrahydrofolate => 5,10-Methenyltetrahydrofolate. 5,10-Methenyltetrahydrofolate + H2O <=> 10-Formyltetrahydrofolate + H+ (R01655, EC 3.5.4.9). Catalysed by methylenetetrahydrofolate dehydrogenase (NADP+) / methenyltetrahydrofolate cyclohydrolase: folD (BBB_0737).
5,10-Methenyltetrahydrofolate => 5,10-Methylenetetrahydrofolate. 5,10-Methylenetetrahydrofolate + NADP+ <=> 5,10-Methenyltetrahydrofolate + NADPH (R01220, EC 1.5.1.5). Catalysed by methylenetetrahydrofolate dehydrogenase (NADP+) / methenyltetrahydrofolate cyclohydrolase: folD.
5,10-Methylenetetrahydrofolate => 5-Methyltetrahydrofolate. 5-Methyltetrahydrofolate + NAD+ <=> 5,10-Methylenetetrahydrofolate + NADH + H+ (R07168, EC 1.5.1.54). Catalysed by methylenetetrahydrofolate reductase (NADH): metF (BBB_0870).
Dihydrolipoylprotein => Lipoylprotein. Dihydrolipoylprotein + NAD+ <=> Lipoylprotein + NADH + H+ (R03815, EC 1.8.1.4). Catalysed by dihydrolipoyl dehydrogenase: lpdA.
D-Ribose 5-phosphate <=> 5-Phospho-alpha-D-ribose 1-diphosphate. ATP + D-Ribose 5-phosphate <=> AMP + 5-Phospho-alpha-D-ribose 1-diphosphate (R01049, EC 2.7.6.1). Catalysed by ribose-phosphate pyrophosphokinase: prs (BBB_0249), prs (BBB_1053).
(Z)-But-2-ene-1,2,3-tricarboxylate <=> (2S,3R)-3-Hydroxybutane-1,2,3-tricarboxylate. (2S,3R)-3-Hydroxybutane-1,2,3-tricarboxylate <=> (Z)-But-2-ene-1,2,3-tricarboxylate + H2O (R04425, EC 4.2.1.99). Catalysed by aconitate hydratase A / 2-methylisocitrate dehydratase: acnA.
Pyruvate => Acetyl-CoA. Pyruvate + CoA + NAD+ <=> Acetyl-CoA + CO2 + NADH + H+ (R00209, EC 1.2.1.104). Catalysed by dihydrolipoyl dehydrogenase: lpdA.
2-Oxoglutarate => Succinyl-CoA. 2-Oxoglutarate + CoA + NAD+ <=> Succinyl-CoA + CO2 + NADH + H+ (R08549, EC 1.2.1.105). Catalysed by dihydrolipoyl dehydrogenase: lpdA.
alpha-D-Glucose 6-phosphate <=> beta-D-Fructose 6-phosphate (R02740, EC 5.3.1.9). Catalysed by glucose-6-phosphate isomerase: pgi.
L-Serine => Ammonia + Pyruvate. L-Serine <=> Pyruvate + Ammonia (R00220, EC 4.3.1.17, 4.3.1.19). Catalysed by L-serine dehydratase: sdaA (BBB_0710); threonine dehydratase: ilvA (BBB_1807).

Name of this pathway: Carbon metabolism - Bifidobacterium bifidum BGN4
KEGG pathway bbf01200
Class: Pathway map

Carbon metabolism is the most basic aspect of life. This map presents an overall view of central carbon metabolism, where the number of carbons is shown for each compound denoted by a circle, excluding a cofactor (CoA, CoM, THF, or THMPT) that is replaced by an asterisk. The map contains carbon utilization pathways of glycolysis (map00010), pentose phosphate pathway (map00030), and citrate cycle (map00020), and six known carbon fixation pathways (map00710 and map00720) as well as some pathways of methane metabolism (map00680). The six carbon fixation pathways are: (1) reductive pentose phosphate cycle (Calvin cycle) in plants and cyanobacteria that perform oxygenic photosynthesis, (2) reductive citrate cycle in photosynthetic green sulfur bacteria and some chemolithoautotrophs, (3) 3-hydroxypropionate bi-cycle in photosynthetic green nonsulfur bacteria, two variants of 4-hydroxybutyrate pathways in Crenarchaeota called (4) hydroxypropionate-hydroxybutyrate cycle and (5) dicarboxylate-hydroxybutyrate cycle, and (6) reductive acetyl-CoA pathway in methanogenic bacteria.

[Modules complete in this genome]
Serine biosynthesis, glycerate-3P => serine (M00020)
Citrate cycle, first carbon oxidation, oxaloacetate => 2-oxoglutarate (M00010)
Glycolysis, core module involving three-carbon compounds (M00002)
Pentose phosphate pathway (Pentose phosphate cycle) (M00004)
PRPP biosynthesis, ribose-5P => PRPP (M00005)
Pentose phosphate pathway, oxidative phase, glucose-6P => ribulose-5P (M00006)
Pentose phosphate pathway, non-oxidative phase, fructose-6P => ribose-5P (M00007)
Phosphate acetyltransferase-acetate kinase pathway, acetyl-CoA => acetate (M00579)
